Transport, periplasmatic in Escherichia coli STEC 94C (part 5 of 6)
Subsystem of AGORA2 Escherichia coli STEC 94C, a genome-scale metabolic model of Escherichia coli STEC 94C, version 2.01. It holds 1139 reactions.

761. Mn2+ diffusion extracellular to periplasm (MN2tex)
   Mn2+ [extracellular space] ⇌ Mn2+ [periplasm]

762. manganese transport in via proton symport, periplasmatic (MNt2pp)
   H+ [periplasm] + Mn2+ [periplasm] → H+ [cytosol] + Mn2+ [cytosol]

763. D-Mannitol diffusion extracellular to periplasm (MNLtex)
   D-Mannitol [extracellular space] ⇌ D-Mannitol [periplasm]

764. mannitol transport via PEP:Pyr PTS, periplasmatic (MNLptspp)
   D-Mannitol [periplasm] + Phosphoenolpyruvate [cytosol] → D-Mannitol 1-phosphate [cytosol] + Pyruvate [cytosol]

765. 3-(n-Morpholino)Propanesulfonic Acid diffusion extracellular to periplasm (MOPStex)
   3-(n-Morpholino)Propanesulfonic Acid [extracellular space] ⇌ 3-(n-Morpholino)Propanesulfonic Acid [periplasm]

766. MOPS transport via ABC system, periplasmatic (MOPSabcpp)
   ATP [cytosol] + H2O [cytosol] + 3-(n-Morpholino)Propanesulfonic Acid [periplasm] → ADP [cytosol] + H+ [cytosol] + 3-(n-Morpholino)Propanesulfonic Acid [cytosol] + phosphate [cytosol]

767. Menaquinone 7 secretion, periplasmatic (MQN7tepp)
   Menaquinone 7 [cytosol] → Menaquinone 7 [periplasm]

768. Menaquinone 7 diffusion extracellular to periplasm (MQN7tex)
   Menaquinone 7 [extracellular space] ⇌ Menaquinone 7 [periplasm]

769. Morphine 3-Glucuronide diffusion extracellular to periplasm (MRPHN_3GLCtex)
   Morphine 3-Glucuronide [extracellular space] ⇌ Morphine 3-Glucuronide [periplasm]

770. Glucuronate transport in via proton symport Morphine 3-Glucuronide, periplasmatic (MRPHN_3GLCt2pp)
   H+ [periplasm] + Morphine 3-Glucuronide [periplasm] → H+ [cytosol] + Morphine 3-Glucuronide [cytosol]

771. Morphine 6-Glucuronide diffusion extracellular to periplasm (MRPHN_6GLCtex)
   Morphine 6-Glucuronide [extracellular space] ⇌ Morphine 6-Glucuronide [periplasm]

772. Glucuronate transport in via proton symport Morphine 6-Glucuronide, periplasmatic (MRPHN_6GLCt2pp)
   H+ [periplasm] + Morphine 6-Glucuronide [periplasm] → H+ [cytosol] + Morphine 6-Glucuronide [cytosol]

773. beta-glucuronidase reaction product export Morphine, periplasmatic (MRPHNtepp)
   Morphine [cytosol] → Morphine [periplasm]

774. Morphine diffusion extracellular to periplasm (MRPHNtex)
   Morphine [extracellular space] ⇌ Morphine [periplasm]

775. methanesulfonate diffusion extracellular to periplasm (MSO3tex)
   methanesulfonate [extracellular space] ⇌ methanesulfonate [periplasm]

776. methanesulfonate transport via ABC system (periplasm), periplasmatic (MSO3abcpp)
   ATP [cytosol] + H2O [cytosol] + methanesulfonate [periplasm] → ADP [cytosol] + H+ [cytosol] + methanesulfonate [cytosol] + phosphate [cytosol]

777. Transport of Thf, Extracellular , periplasmatic (MTHFTepp)
   5-Methyltetrahydrofolate [cytosol] → 5-Methyltetrahydrofolate [periplasm]

778. Metronidazole Beta-D-Glucuronide diffusion extracellular to periplasm (MTZ_GLCtex)
   Metronidazole Beta-D-Glucuronide [extracellular space] ⇌ Metronidazole Beta-D-Glucuronide [periplasm]

779. Glucuronate transport in via proton symport Metronidazole Beta-D-Glucuronide, periplasmatic (MTZ_GLCt2pp)
   H+ [periplasm] + Metronidazole Beta-D-Glucuronide [periplasm] → H+ [cytosol] + Metronidazole Beta-D-Glucuronide [cytosol]

780. beta-glucuronidase reaction product export Metronidazole, periplasmatic (MTZtepp)
   Metronidazole [cytosol] → Metronidazole [periplasm]

781. Metronidazole diffusion extracellular to periplasm (MTZtex)
   Metronidazole [extracellular space] ⇌ Metronidazole [periplasm]

782. Sodium diffusion extracellular to periplasm (NA1tex)
   Sodium [extracellular space] ⇌ Sodium [periplasm]

783. Nicotinic acid transport by proton symport reversible, periplasmatic (NACt2rpp)
   H+ [cytosol] + Nicotinate [cytosol] ⇌ H+ [periplasm] + Nicotinate [periplasm]

784. Nicotinate diffusion extracellular to periplasm (NACtex)
   Nicotinate [extracellular space] ⇌ Nicotinate [periplasm]

785. Sodium Proton Antiporter (H:Na Is 1:1), periplasmatic (NAt3_1pp)
   H+ [periplasm] + Sodium [cytosol] ⇌ H+ [cytosol] + Sodium [periplasm]

786. Nicotinamide transport by proton symport reversible, periplasmatic (NCAMt2rpp)
   H+ [cytosol] + Nicotinamide [cytosol] ⇌ H+ [periplasm] + Nicotinamide [periplasm]

787. Nicotinamide diffusion extracellular to periplasm (NCAMtex)
   Nicotinamide [extracellular space] ⇌ Nicotinamide [periplasm]

788. Nitrosochloramphenicol diffusion extracellular to periplasm (NCHLPHNCLtex)
   Nitrosochloramphenicol [extracellular space] ⇌ Nitrosochloramphenicol [periplasm]

789. Transport of Ammonium ion, periplasmatic (NH4tbpp)
   Ammonium [periplasm] ⇌ Ammonium [cytosol]

790. Ammonium diffusion extracellular to periplasm (NH4tex)
   Ammonium [extracellular space] ⇌ Ammonium [periplasm]

791. NMN diffusion extracellular to periplasm (NMNtex)
   NMN [extracellular space] ⇌ NMN [periplasm]

792. NMN permease, periplasmatic (NMNPpp)
   NMN [periplasm] → NMN [cytosol]

793. Nitrite diffusion extracellular to periplasm (NO2tex)
   Nitrite [extracellular space] ⇌ Nitrite [periplasm]

794. nitrite transport in via proton symport, irreversible, periplasmatic (NO2t2pp)
   H+ [periplasm] + Nitrite [periplasm] → H+ [cytosol] + Nitrite [cytosol]

795. nitrate transport in via nitrite antiport, periplasmatic (NO3t7pp)
   Nitrite [cytosol] + Nitrate [periplasm] → Nitrite [periplasm] + Nitrate [cytosol]

796. Nitrate diffusion extracellular to periplasm (NO3tex)
   Nitrate [extracellular space] ⇌ Nitrate [periplasm]

797. nitrate transport via ABC system, periplasmatic (NO3abcpp), EC 3.6.3.26
   ATP [cytosol] + H2O [cytosol] + Nitrate [periplasm] → ADP [cytosol] + H+ [cytosol] + Nitrate [cytosol] + phosphate [cytosol]

798. Nisoldipine (M5) Glucuronide diffusion extracellular to periplasm (NSLDP_M5_GLCtex)
   Nisoldipine (M5) Glucuronide [extracellular space] ⇌ Nisoldipine (M5) Glucuronide [periplasm]

799. Glucuronate transport in via proton symport Nisoldipine (M5) Glucuronide, periplasmatic (NSLDP_M5_GLCt2pp)
   H+ [periplasm] + Nisoldipine (M5) Glucuronide [periplasm] → H+ [cytosol] + Nisoldipine (M5) Glucuronide [cytosol]

800. beta-glucuronidase reaction product export Nisoldipine (M5), periplasmatic (NSLDP_M5tepp)
   Nisoldipine (M5) [cytosol] → Nisoldipine (M5) [periplasm]

801. Nisoldipine (M5) diffusion extracellular to periplasm (NSLDP_M5tex)
   Nisoldipine (M5) [extracellular space] ⇌ Nisoldipine (M5) [periplasm]

802. Norverapamil Glucuronide diffusion extracellular to periplasm (NVERP_GLCtex)
   Norverapamil Glucuronide [extracellular space] ⇌ Norverapamil Glucuronide [periplasm]

803. Glucuronate transport in via proton symport Norverapamil Glucuronide, periplasmatic (NVERP_GLCt2pp)
   H+ [periplasm] + Norverapamil Glucuronide [periplasm] → H+ [cytosol] + Norverapamil Glucuronide [cytosol]

804. Norverapamil diffusion extracellular to periplasm (NVERPtex)
   Norverapamil [extracellular space] ⇌ Norverapamil [periplasm]

805. Nitrazepam, Benzalin, Neozepam diffusion extracellular to periplasm (NZPtex)
   Nitrazepam, Benzalin, Neozepam [extracellular space] ⇌ Nitrazepam, Benzalin, Neozepam [periplasm]

806. N-Hydroxylated Phenacetin Glucuronide diffusion extracellular to periplasm (N_OH_PHTN_GLCtex)
   N-Hydroxylated Phenacetin Glucuronide [extracellular space] ⇌ N-Hydroxylated Phenacetin Glucuronide [periplasm]

807. Glucuronate transport in via proton symport N-Hydroxylated Phenacetin Glucuronide, periplasmatic (N_OH_PHTN_GLCt2pp)
   N-Hydroxylated Phenacetin Glucuronide [periplasm] + H+ [periplasm] → N-Hydroxylated Phenacetin Glucuronide [cytosol] + H+ [cytosol]

808. beta-glucuronidase reaction product export N-Hydroxylated Phenacetin, periplasmatic (N_OH_PHTNtepp)
   N-Hydroxylated Phenacetin [cytosol] → N-Hydroxylated Phenacetin [periplasm]

809. N-Hydroxylated Phenacetin diffusion extracellular to periplasm (N_OH_PHTNtex)
   N-Hydroxylated Phenacetin [extracellular space] ⇌ N-Hydroxylated Phenacetin [periplasm]

810. O2 transport in via diffusion, periplasmatic (O2t5ipp)
   O2 [periplasm] → O2 [cytosol]

811. O2 diffusion extracellular to periplasm (O2tex)
   O2 [extracellular space] ⇌ O2 [periplasm]

812. octadecanoate (n-C18:0) diffusion extracellular to periplasm (OCDCAtex)
   octadecanoate (n-C18:0) [extracellular space] ⇌ octadecanoate (n-C18:0) [periplasm]

813. Octadecanoate transport via proton symport, periplasmatic (OCDCAt2pp)
   H+ [periplasm] + octadecanoate (n-C18:0) [periplasm] → H+ [cytosol] + octadecanoate (n-C18:0) [cytosol]

814. O-Desmethylepigalantamine Glucuronide diffusion extracellular to periplasm (ODSM_EGLTMN_GLCtex)
   O-Desmethylepigalantamine Glucuronide [extracellular space] ⇌ O-Desmethylepigalantamine Glucuronide [periplasm]

815. Glucuronate transport in via proton symport O-Desmethylepigalantamine Glucuronide, periplasmatic (ODSM_EGLTMN_GLCt2pp)
   H+ [periplasm] + O-Desmethylepigalantamine Glucuronide [periplasm] → H+ [cytosol] + O-Desmethylepigalantamine Glucuronide [cytosol]

816. beta-glucuronidase reaction product export O-Desmethylepigalantamine, periplasmatic (ODSM_EGLTMNtepp)
   O-Desmethylepigalantamine [cytosol] → O-Desmethylepigalantamine [periplasm]

817. O-Desmethylepigalantamine diffusion extracellular to periplasm (ODSM_EGLTMNtex)
   O-Desmethylepigalantamine [extracellular space] ⇌ O-Desmethylepigalantamine [periplasm]

818. O-Desmethylgalantamine Glucuronide diffusion extracellular to periplasm (ODSM_GLTMN_GLCtex)
   O-Desmethylgalantamine Glucuronide [extracellular space] ⇌ O-Desmethylgalantamine Glucuronide [periplasm]

819. Glucuronate transport in via proton symport O-Desmethylgalantamine Glucuronide, periplasmatic (ODSM_GLTMN_GLCt2pp)
   H+ [periplasm] + O-Desmethylgalantamine Glucuronide [periplasm] → H+ [cytosol] + O-Desmethylgalantamine Glucuronide [cytosol]

820. beta-glucuronidase reaction product export O-Desmethylgalantamine, periplasmatic (ODSM_GLTMNtepp)
   O-Desmethylgalantamine [cytosol] → O-Desmethylgalantamine [periplasm]

821. O-Desmethylgalantamine diffusion extracellular to periplasm (ODSM_GLTMNtex)
   O-Desmethylgalantamine [extracellular space] ⇌ O-Desmethylgalantamine [periplasm]

822. Etravarine Monohydroxylated Glucuronide (M7) diffusion extracellular to periplasm (OH_ETR_GLCtex)
   Etravarine Monohydroxylated Glucuronide (M7) [extracellular space] ⇌ Etravarine Monohydroxylated Glucuronide (M7) [periplasm]

823. Glucuronate transport in via proton symport Etravarine Monohydroxylated Glucuronide (M7), periplasmatic (OH_ETR_GLCt2pp)
   H+ [periplasm] + Etravarine Monohydroxylated Glucuronide (M7) [periplasm] → H+ [cytosol] + Etravarine Monohydroxylated Glucuronide (M7) [cytosol]

824. beta-glucuronidase reaction product export Etravarine Monohydroxylated (M1  M2  M3), periplasmatic (OH_ETRtepp)
   Etravarine Monohydroxylated (M1, M2, M3) [cytosol] → Etravarine Monohydroxylated (M1, M2, M3) [periplasm]

825. Etravarine Monohydroxylated (M1, M2, M3) diffusion extracellular to periplasm (OH_ETRtex)
   Etravarine Monohydroxylated (M1, M2, M3) [extracellular space] ⇌ Etravarine Monohydroxylated (M1, M2, M3) [periplasm]

826. Phenobarbital O-Glucuronide diffusion extracellular to periplasm (OH_PBL_GLCtex)
   Phenobarbital O-Glucuronide [extracellular space] ⇌ Phenobarbital O-Glucuronide [periplasm]

827. Glucuronate transport in via proton symport Phenobarbital O-Glucuronide, periplasmatic (OH_PBL_GLCt2pp)
   H+ [periplasm] + Phenobarbital O-Glucuronide [periplasm] → H+ [cytosol] + Phenobarbital O-Glucuronide [cytosol]

828. beta-glucuronidase reaction product export P-Hydroxyphenobarbital, periplasmatic (OH_PBLtepp)
   P-Hydroxyphenobarbital [cytosol] → P-Hydroxyphenobarbital [periplasm]

829. P-Hydroxyphenobarbital diffusion extracellular to periplasm (OH_PBLtex)
   P-Hydroxyphenobarbital [extracellular space] ⇌ P-Hydroxyphenobarbital [periplasm]

830. phenylacetate diffusion extracellular to periplasm (PACtex)
   phenylacetate [extracellular space] ⇌ phenylacetate [periplasm]

831. phenylacetate transport in via proton symporter, periplasmatic (PACt2rpp)
   H+ [periplasm] + phenylacetate [periplasm] ⇌ H+ [cytosol] + phenylacetate [cytosol]

832. Lead diffusion extracellular to periplasm (PBtex)
   Lead [extracellular space] ⇌ Lead [periplasm]

833. Lead (Pb+2) ABC transporter, periplasmatic (PBtpp)
   ATP [cytosol] + H2O [cytosol] + Lead [cytosol] → ADP [cytosol] + H+ [cytosol] + Lead [periplasm] + phosphate [cytosol]

834. p-Cresol diffusion extracellular to periplasm (PCRESOLtex)
   p-Cresol [extracellular space] ⇌ p-Cresol [periplasm]

835. p-cresol transport via proton symport, periplasmatic (PCRESOLt2rpp)
   H+ [periplasm] + p-Cresol [periplasm] ⇌ H+ [cytosol] + p-Cresol [cytosol]

836. Protoheme diffusion extracellular to periplasm (PHEMEtex)
   Protoheme [extracellular space] ⇌ Protoheme [periplasm]

837. Heme transport via ABC system, periplasmatic (HEMEtipp)
   ATP [cytosol] + H2O [cytosol] + Protoheme [periplasm] → ADP [cytosol] + H+ [cytosol] + Protoheme [cytosol] + phosphate [cytosol]

838. L-phenylalanine diffusion extracellular to periplasm (PHE_Ltex)
   L-phenylalanine [extracellular space] ⇌ L-phenylalanine [periplasm]

839. L-phenylalanine transport via proton symport, periplasmatic (PHEt2pp)
   H+ [periplasm] + L-phenylalanine [periplasm] → H+ [cytosol] + L-phenylalanine [cytosol]

840. Transport of L-Phenylalanine  via Diffusion, periplasmatic (PHEtecpp)
   L-phenylalanine [periplasm] ⇌ L-phenylalanine [cytosol]

841. 3-(3-Hydroxyphenyl)Propionate Glucuronide diffusion extracellular to periplasm (PHPPA_GLCtex)
   3-(3-Hydroxyphenyl)Propionate Glucuronide [extracellular space] ⇌ 3-(3-Hydroxyphenyl)Propionate Glucuronide [periplasm]

842. Glucuronate transport in via proton symport 3-(3-Hydroxyphenyl)Propionate Glucuronide, periplasmatic (PHPPA_GLCt2pp)
   H+ [periplasm] + 3-(3-Hydroxyphenyl)Propionate Glucuronide [periplasm] → H+ [cytosol] + 3-(3-Hydroxyphenyl)Propionate Glucuronide [cytosol]

843. beta-glucuronidase reaction product export 3-(3-hydroxyphenyl)propionate, periplasmatic (PHPPAtepp)
   p-hydroxyphenylpropionic acid [cytosol] → p-hydroxyphenylpropionic acid [periplasm]

844. p-hydroxyphenylpropionic acid diffusion extracellular to periplasm (PHPPAtex)
   p-hydroxyphenylpropionic acid [extracellular space] ⇌ p-hydroxyphenylpropionic acid [periplasm]

845. Phenacetin Glucuronide diffusion extracellular to periplasm (PHTN_GLCtex)
   Phenacetin Glucuronide [extracellular space] ⇌ Phenacetin Glucuronide [periplasm]

846. Glucuronate transport in via proton symport Phenacetin Glucuronide, periplasmatic (PHTN_GLCt2pp)
   H+ [periplasm] + Phenacetin Glucuronide [periplasm] → H+ [cytosol] + Phenacetin Glucuronide [cytosol]

847. Pimelate diffusion extracellular to periplasm (PIMEtex)
   Pimelate [extracellular space] ⇌ Pimelate [periplasm]

848. pimelate transport via diffusion, reversible, periplasmatic (PIMEtrpp)
   Pimelate [periplasm] ⇌ Pimelate [cytosol]

849. phosphate transport via ABC system, periplasmatic (PIabcpp)
   ATP [cytosol] + H2O [cytosol] + phosphate [periplasm] → ADP [cytosol] + H+ [cytosol] + 2 phosphate [cytosol]

850. Transport of Orthophosphate, periplasmatic (PIt6bpp)
   H+ [periplasm] + phosphate [periplasm] ⇌ H+ [cytosol] + phosphate [cytosol]

851. hydrogenphosphate diffusion extracellular to periplasm (PItex)
   phosphate [extracellular space] ⇌ phosphate [periplasm]

852. (R)-Pantothenate diffusion extracellular to periplasm (PNTO_Rtex)
   (R)-Pantothenate [extracellular space] ⇌ (R)-Pantothenate [periplasm]

853. Pantothenate sodium symporter, periplasmatic (PNTOt4pp)
   Sodium [periplasm] + (R)-Pantothenate [periplasm] → Sodium [cytosol] + (R)-Pantothenate [cytosol]

854. Propionate transport via proton symport reversible, periplasmatic (PPAt2rpp)
   H+ [cytosol] + Propionate [cytosol] ⇌ H+ [periplasm] + Propionate [periplasm]

855. propionate diffusion extracellular to periplasm (PPAtex)
   Propionate [extracellular space] ⇌ Propionate [periplasm]

856. Diphosphate export via proton symport, periplasmatic (PPIt2epp)
   H+ [cytosol] + Diphosphate [cytosol] → H+ [periplasm] + Diphosphate [periplasm]

857. Diphosphate diffusion extracellular to periplasm (PPItex)
   Diphosphate [extracellular space] ⇌ Diphosphate [periplasm]

858. Phenylpropanoate diffusion extracellular to periplasm (PPPNtex)
   Phenylpropanoate [extracellular space] ⇌ Phenylpropanoate [periplasm]

859. 3-phenylpropionate transport via proton symport, reversible, periplasmatic (PPPNt2rpp)
   H+ [periplasm] + Phenylpropanoate [periplasm] ⇌ H+ [cytosol] + Phenylpropanoate [cytosol]

860. Probenecid Acyl Beta-D-Glucuronide diffusion extracellular to periplasm (PROB_GLCtex)
   Probenecid Acyl Beta-D-Glucuronide [extracellular space] ⇌ Probenecid Acyl Beta-D-Glucuronide [periplasm]

861. Glucuronate transport in via proton symport Probenecid Acyl Beta-D-Glucuronide, periplasmatic (PROB_GLCt2pp)
   H+ [periplasm] + Probenecid Acyl Beta-D-Glucuronide [periplasm] → H+ [cytosol] + Probenecid Acyl Beta-D-Glucuronide [cytosol]

862. beta-glucuronidase reaction product export Probenecid, periplasmatic (PROBtepp)
   Probenecid [cytosol] → Probenecid [periplasm]

863. Probenecid diffusion extracellular to periplasm (PROBtex)
   Probenecid [extracellular space] ⇌ Probenecid [periplasm]

864. Prontosil Glucuronide diffusion extracellular to periplasm (PRONT_GLCtex)
   Prontosil Glucuronide [extracellular space] ⇌ Prontosil Glucuronide [periplasm]

865. Glucuronate transport in via proton symport Prontosil Glucuronide, periplasmatic (PRONT_GLCt2pp)
   H+ [periplasm] + Prontosil Glucuronide [periplasm] → H+ [cytosol] + Prontosil Glucuronide [cytosol]

866. beta-glucuronidase reaction product export Prontosil, periplasmatic (PRONTtepp)
   Prontosil [cytosol] → Prontosil [periplasm]

867. Prontosil diffusion extracellular to periplasm (PRONTtex)
   Prontosil [extracellular space] ⇌ Prontosil [periplasm]

868. Propranolol Glucuronide diffusion extracellular to periplasm (PROPL_GLCtex)
   Propranolol Glucuronide [extracellular space] ⇌ Propranolol Glucuronide [periplasm]

869. Glucuronate transport in via proton symport Propranolol Glucuronide, periplasmatic (PROPL_GLCt2pp)
   H+ [periplasm] + Propranolol Glucuronide [periplasm] → H+ [cytosol] + Propranolol Glucuronide [cytosol]

870. beta-glucuronidase reaction product export Propranolol, periplasmatic (PROPLtepp)
   Propranolol [cytosol] → Propranolol [periplasm]

871. Propranolol diffusion extracellular to periplasm (PROPLtex)
   Propranolol [extracellular space] ⇌ Propranolol [periplasm]

872. L-proline diffusion extracellular to periplasm (PRO_Ltex)
   L-proline [extracellular space] ⇌ L-proline [periplasm]

873. Transport of Proline via Pat4, periplasmatic (PROPAT4tepp)
   L-proline [periplasm] ⇌ L-proline [cytosol]

874. L-proline transport via ABC system, periplasmatic (PROabcpp)
   ATP [cytosol] + H2O [cytosol] + L-proline [periplasm] → ADP [cytosol] + H+ [cytosol] + phosphate [cytosol] + L-proline [cytosol]

875. L proline transport in via proton symport, periplasmatic (PROt2pp)
   H+ [periplasm] + L-proline [periplasm] → H+ [cytosol] + L-proline [cytosol]

876. Paroxetine Mii Glucuronide diffusion extracellular to periplasm (PRX_MII_GLCtex)
   Paroxetine Mii Glucuronide [extracellular space] ⇌ Paroxetine Mii Glucuronide [periplasm]

877. Glucuronate transport in via proton symport Paroxetine Mii Glucuronide, periplasmatic (PRX_MII_GLCt2pp)
   H+ [periplasm] + Paroxetine Mii Glucuronide [periplasm] → H+ [cytosol] + Paroxetine Mii Glucuronide [cytosol]

878. beta-glucuronidase reaction product export Paroxetine Mii, periplasmatic (PRX_MIItepp)
   Paroxetine Mii [cytosol] → Paroxetine Mii [periplasm]

879. Paroxetine Mii diffusion extracellular to periplasm (PRX_MIItex)
   Paroxetine Mii [extracellular space] ⇌ Paroxetine Mii [periplasm]

880. Paroxetine Mi Glucuronide diffusion extracellular to periplasm (PRX_MI_GLCtex)
   Paroxetine Mi Glucuronide [extracellular space] ⇌ Paroxetine Mi Glucuronide [periplasm]

881. Glucuronate transport in via proton symport Paroxetine Mi Glucuronide, periplasmatic (PRX_MI_GLCt2pp)
   H+ [periplasm] + Paroxetine Mi Glucuronide [periplasm] → H+ [cytosol] + Paroxetine Mi Glucuronide [cytosol]

882. beta-glucuronidase reaction product export Paroxetine Mi, periplasmatic (PRX_MItepp)
   Paroxetine Mi [cytosol] → Paroxetine Mi [periplasm]

883. Paroxetine Mi diffusion extracellular to periplasm (PRX_MItex)
   Paroxetine Mi [extracellular space] ⇌ Paroxetine Mi [periplasm]

884. pitavastatin-glucuronide diffusion extracellular to periplasm (PTVSTGLUCtex)
   pitavastatin-glucuronide [extracellular space] ⇌ pitavastatin-glucuronide [periplasm]

885. Glucuronate transport in via proton symport pitavastatin-glucuronide, periplasmatic (PTVSTGLUCt2pp)
   H+ [periplasm] + pitavastatin-glucuronide [periplasm] → H+ [cytosol] + pitavastatin-glucuronide [cytosol]

886. beta-glucuronidase reaction product export pitavastatin, periplasmatic (PTVSTtepp)
   pitavastatin [cytosol] → pitavastatin [periplasm]

887. pitavastatin diffusion extracellular to periplasm (PTVSTtex)
   pitavastatin [extracellular space] ⇌ pitavastatin [periplasm]

888. pravastatin glucuronide diffusion extracellular to periplasm (PVSGLUCtex)
   pravastatin glucuronide [extracellular space] ⇌ pravastatin glucuronide [periplasm]

889. Glucuronate transport in via proton symport pravastatin glucuronide, periplasmatic (PVSGLUCt2pp)
   H+ [periplasm] + pravastatin glucuronide [periplasm] → H+ [cytosol] + pravastatin glucuronide [cytosol]

890. beta-glucuronidase reaction product export pravastatin, periplasmatic (PVStepp)
   pravastatin [cytosol] → pravastatin [periplasm]

891. pravastatin diffusion extracellular to periplasm (PVStex)
   pravastatin [extracellular space] ⇌ pravastatin [periplasm]

892. Pyridoxamine diffusion extracellular to periplasm (PYDAMtex)
   Pyridoxamine [extracellular space] ⇌ Pyridoxamine [periplasm]

893. Pyridoxamine transport via ECF transporter, periplasmatic (PYDAMabcpp)
   ATP [cytosol] + H2O [cytosol] + Pyridoxamine [periplasm] → ADP [cytosol] + H+ [cytosol] + phosphate [cytosol] + Pyridoxamine [cytosol]

894. Pyridoxine diffusion extracellular to periplasm (PYDXNtex)
   Pyridoxine [extracellular space] ⇌ Pyridoxine [periplasm]

895. Pyridoxine transport via ECF transporter, periplasmatic (PYDXNabcpp)
   ATP [cytosol] + H2O [cytosol] + Pyridoxine [periplasm] → ADP [cytosol] + H+ [cytosol] + phosphate [cytosol] + Pyridoxine [cytosol]

896. Pyridoxal diffusion extracellular to periplasm (PYDXtex)
   Pyridoxal [extracellular space] ⇌ Pyridoxal [periplasm]

897. Pyridoxal transport via ECF transporter, periplasmatic (PYDXabcpp)
   ATP [cytosol] + H2O [cytosol] + Pyridoxal [periplasm] → ADP [cytosol] + H+ [cytosol] + phosphate [cytosol] + Pyridoxal [cytosol]

898. Ubiquinone-8 diffusion extracellular to periplasm (Q8tex)
   Ubiquinone-8 [extracellular space] ⇌ Ubiquinone-8 [periplasm]

899. Lactam N-Glucuronide Of R406 diffusion extracellular to periplasm (R406_GLCtex)
   Lactam N-Glucuronide Of R406 [extracellular space] ⇌ Lactam N-Glucuronide Of R406 [periplasm]

900. Glucuronate transport in via proton symport Lactam N-Glucuronide Of R406, periplasmatic (R406_GLCt2pp)
   H+ [periplasm] + Lactam N-Glucuronide Of R406 [periplasm] → H+ [cytosol] + Lactam N-Glucuronide Of R406 [cytosol]

901. beta-glucuronidase reaction product export R406, periplasmatic (R406tepp)
   R406 [cytosol] → R406 [periplasm]

902. R406 diffusion extracellular to periplasm (R406tex)
   R406 [extracellular space] ⇌ R406 [periplasm]

903. Glucuronide R529 diffusion extracellular to periplasm (R529_GLCtex)
   Glucuronide R529 [extracellular space] ⇌ Glucuronide R529 [periplasm]

904. Glucuronate transport in via proton symport Glucuronide R529, periplasmatic (R529_GLCt2pp)
   H+ [periplasm] + Glucuronide R529 [periplasm] → H+ [cytosol] + Glucuronide R529 [cytosol]

905. beta-glucuronidase reaction product export R529, periplasmatic (R529tepp)
   R529 [cytosol] → R529 [periplasm]

906. R529 diffusion extracellular to periplasm (R529tex)
   R529 [extracellular space] ⇌ R529 [periplasm]

907. R788 (Fostamatinib) diffusion extracellular to periplasm (R788tex)
   R788 (Fostamatinib) [extracellular space] ⇌ R788 (Fostamatinib) [periplasm]

908. regorafenib-N-?î?Ö-glucuronide diffusion extracellular to periplasm (REGFNB_GLCtex)
   regorafenib-N-ß-glucuronide [extracellular space] ⇌ regorafenib-N-ß-glucuronide [periplasm]

909. Glucuronate transport in via proton symport regorafenib-glucuronide, periplasmatic (REGFNB_GLCt2pp)
   H+ [periplasm] + regorafenib-N-ß-glucuronide [periplasm] → H+ [cytosol] + regorafenib-N-ß-glucuronide [cytosol]

910. beta-glucuronidase reaction product export regorafenib, periplasmatic (REGFNBtepp)
   Regorafenib [cytosol] → Regorafenib [periplasm]

911. Regorafenib diffusion extracellular to periplasm (REGFNBtex)
   Regorafenib [extracellular space] ⇌ Regorafenib [periplasm]

912. Repaglinide Acyl-Beta-D-Glucuronide diffusion extracellular to periplasm (REP_GLCtex)
   Repaglinide Acyl-Beta-D-Glucuronide [extracellular space] ⇌ Repaglinide Acyl-Beta-D-Glucuronide [periplasm]

913. Glucuronate transport in via proton symport Repaglinide Acyl-Beta-D-Glucuronide, periplasmatic (REP_GLCt2pp)
   H+ [periplasm] + Repaglinide Acyl-Beta-D-Glucuronide [periplasm] → H+ [cytosol] + Repaglinide Acyl-Beta-D-Glucuronide [cytosol]

914. beta-glucuronidase reaction product export Repaglinide, periplasmatic (REPtepp)
   Repaglinide [cytosol] → Repaglinide [periplasm]

915. Repaglinide diffusion extracellular to periplasm (REPtex)
   Repaglinide [extracellular space] ⇌ Repaglinide [periplasm]

916. Riboflavin diffusion extracellular to periplasm (RIBFLVtex)
   Riboflavin [extracellular space] ⇌ Riboflavin [periplasm]

917. riboflavin transport in via proton symport reversible, periplasmatic (RIBFLVt2rpp)
   H+ [periplasm] + Riboflavin [periplasm] ⇌ H+ [cytosol] + Riboflavin [cytosol]

918. D-ribose diffusion extracellular to periplasm (RIB_Dtex)
   D-ribose [extracellular space] ⇌ D-ribose [periplasm]

919. D-ribose transport via ABC system, periplasmatic (RIBabcpp), EC 3.6.3.17
   ATP [cytosol] + H2O [cytosol] + D-ribose [periplasm] → ADP [cytosol] + H+ [cytosol] + phosphate [cytosol] + D-ribose [cytosol]

920. D-ribose transport out via ABC system, periplasmatic (RIBABCtepp)
   ATP [cytosol] + H2O [cytosol] + D-ribose [cytosol] → ADP [cytosol] + H+ [cytosol] + phosphate [cytosol] + D-ribose [periplasm]

921. SKF 104557 Carbamyl Glucuronide diffusion extracellular to periplasm (RPN_104557_CB_GLCtex)
   SKF 104557 Carbamyl Glucuronide [extracellular space] ⇌ SKF 104557 Carbamyl Glucuronide [periplasm]

922. Glucuronate transport in via proton symport SKF 104557 Carbamyl Glucuronide, periplasmatic (RPN_104557_CB_GLCt2pp)
   H+ [periplasm] + SKF 104557 Carbamyl Glucuronide [periplasm] → H+ [cytosol] + SKF 104557 Carbamyl Glucuronide [cytosol]

923. beta-glucuronidase reaction product export SKF 104557  (N-Despropyl Ropinirole), periplasmatic (RPN_104557tepp)
   SKF 104557 (N-Despropyl Ropinirole) [cytosol] → SKF 104557 (N-Despropyl Ropinirole) [periplasm]

924. SKF 104557  (N-Despropyl Ropinirole) diffusion extracellular to periplasm (RPN_104557tex)
   SKF 104557 (N-Despropyl Ropinirole) [extracellular space] ⇌ SKF 104557 (N-Despropyl Ropinirole) [periplasm]

925. SKF 96990 Glucuronide diffusion extracellular to periplasm (RPN_96990_GLCtex)
   SKF 96990 Glucuronide [extracellular space] ⇌ SKF 96990 Glucuronide [periplasm]

926. Glucuronate transport in via proton symport SKF 96990 Glucuronide, periplasmatic (RPN_96990_GLCt2pp)
   H+ [periplasm] + SKF 96990 Glucuronide [periplasm] → H+ [cytosol] + SKF 96990 Glucuronide [cytosol]

927. beta-glucuronidase reaction product export SKF 96990, periplasmatic (RPN_96990tepp)
   SKF 96990 [cytosol] → SKF 96990 [periplasm]

928. SKF 96990 diffusion extracellular to periplasm (RPN_96990tex)
   SKF 96990 [extracellular space] ⇌ SKF 96990 [periplasm]

929. SKF 89124 Glucuronide diffusion extracellular to periplasm (RPN_OH_GLCtex)
   SKF 89124 Glucuronide [extracellular space] ⇌ SKF 89124 Glucuronide [periplasm]

930. Glucuronate transport in via proton symport SKF 89124 Glucuronide, periplasmatic (RPN_OH_GLCt2pp)
   H+ [periplasm] + SKF 89124 Glucuronide [periplasm] → H+ [cytosol] + SKF 89124 Glucuronide [cytosol]

931. beta-glucuronidase reaction product export Hydroxy Ropinirole, periplasmatic (RPN_OHtepp)
   Hydroxy Ropinirole [cytosol] → Hydroxy Ropinirole [periplasm]

932. Hydroxy Ropinirole diffusion extracellular to periplasm (RPN_OHtex)
   Hydroxy Ropinirole [extracellular space] ⇌ Hydroxy Ropinirole [periplasm]

933. rosuvastatin-glucuronide diffusion extracellular to periplasm (RSVGLUCtex)
   rosuvastatin-glucuronide [extracellular space] ⇌ rosuvastatin-glucuronide [periplasm]

934. Glucuronate transport in via proton symport rosuvastatin-glucuronide, periplasmatic (RSVGLUCt2pp)
   H+ [periplasm] + rosuvastatin-glucuronide [periplasm] → H+ [cytosol] + rosuvastatin-glucuronide [cytosol]

935. beta-glucuronidase reaction product export rosuvastatin, periplasmatic (RSVtepp)
   rosuvastatin [cytosol] → rosuvastatin [periplasm]

936. rosuvastatin diffusion extracellular to periplasm (RSVtex)
   rosuvastatin [extracellular space] ⇌ rosuvastatin [periplasm]

937. R-6-Hydroxywarfarin Glucuronate diffusion extracellular to periplasm (R_6OH_WARF_GLCtex)
   R-6-Hydroxywarfarin Glucuronate [extracellular space] ⇌ R-6-Hydroxywarfarin Glucuronate [periplasm]

938. Glucuronate transport in via proton symport R-6-Hydroxywarfarin Glucuronate, periplasmatic (R_6OH_WARF_GLCt2pp)
   R-6-Hydroxywarfarin Glucuronate [periplasm] + H+ [periplasm] → R-6-Hydroxywarfarin Glucuronate [cytosol] + H+ [cytosol]

939. beta-glucuronidase reaction product export R-6-Hydroxywarfarin, periplasmatic (R_6OH_WARFtepp)
   R-6-Hydroxywarfarin [cytosol] → R-6-Hydroxywarfarin [periplasm]

940. R-6-Hydroxywarfarin diffusion extracellular to periplasm (R_6OH_WARFtex)
   R-6-Hydroxywarfarin [extracellular space] ⇌ R-6-Hydroxywarfarin [periplasm]

941. R-7-Hydroxy Warfarin Glucuronate diffusion extracellular to periplasm (R_7OH_WARF_GLCtex)
   R-7-Hydroxy Warfarin Glucuronate [extracellular space] ⇌ R-7-Hydroxy Warfarin Glucuronate [periplasm]

942. Glucuronate transport in via proton symport R-7-Hydroxy Warfarin Glucuronate, periplasmatic (R_7OH_WARF_GLCt2pp)
   R-7-Hydroxy Warfarin Glucuronate [periplasm] + H+ [periplasm] → R-7-Hydroxy Warfarin Glucuronate [cytosol] + H+ [cytosol]

943. beta-glucuronidase reaction product export R-7-Hydroxywarfarin, periplasmatic (R_7OH_WARFtepp)
   R-7-Hydroxywarfarin [cytosol] → R-7-Hydroxywarfarin [periplasm]

944. R-7-Hydroxywarfarin diffusion extracellular to periplasm (R_7OH_WARFtex)
   R-7-Hydroxywarfarin [extracellular space] ⇌ R-7-Hydroxywarfarin [periplasm]

945. R-8-Hydroxywarfarin Glucuronate diffusion extracellular to periplasm (R_8OH_WARF_GLCtex)
   R-8-Hydroxywarfarin Glucuronate [extracellular space] ⇌ R-8-Hydroxywarfarin Glucuronate [periplasm]

946. Glucuronate transport in via proton symport R-8-Hydroxywarfarin Glucuronate, periplasmatic (R_8OH_WARF_GLCt2pp)
   R-8-Hydroxywarfarin Glucuronate [periplasm] + H+ [periplasm] → R-8-Hydroxywarfarin Glucuronate [cytosol] + H+ [cytosol]

947. beta-glucuronidase reaction product export R-8-Hydroxywarfarin, periplasmatic (R_8OH_WARFtepp)
   R-8-Hydroxywarfarin [cytosol] → R-8-Hydroxywarfarin [periplasm]

948. R-8-Hydroxywarfarin diffusion extracellular to periplasm (R_8OH_WARFtex)
   R-8-Hydroxywarfarin [extracellular space] ⇌ R-8-Hydroxywarfarin [periplasm]

949. Salicin diffusion extracellular to periplasm (SALCNtex)
   Salicin [extracellular space] ⇌ Salicin [periplasm]

950. salicin transport via PEP:Pyr PTS, periplasmatic (SALCptspp)
   Phosphoenolpyruvate [cytosol] + Salicin [periplasm] → Pyruvate [cytosol] + Salicin 6-phosphate [cytosol]

951. D-glucitol diffusion extracellular to periplasm (SBT_Dtex)
   D-glucitol [extracellular space] ⇌ D-glucitol [periplasm]

952. D sorbitol transport via PEPPyr PTS, periplasmatic (SBTptspp)
   Phosphoenolpyruvate [cytosol] + D-glucitol [periplasm] → Pyruvate [cytosol] + D-Sorbitol 6-phosphate [cytosol]

953. beta-glucuronidase reaction product export Sb-611855 (Intermediate Of M3), periplasmatic (SB_611855tepp)
   Sb-611855 (Intermediate Of M3) [cytosol] → Sb-611855 (Intermediate Of M3) [periplasm]

954. Sb-611855 (Intermediate Of M3) diffusion extracellular to periplasm (SB_611855tex)
   Sb-611855 (Intermediate Of M3) [extracellular space] ⇌ Sb-611855 (Intermediate Of M3) [periplasm]

955. beta-glucuronidase reaction product export Sb_Y (Intermediate Of M4), periplasmatic (SB_Ytepp)
   Sb_Y (Intermediate Of M4) [cytosol] → Sb_Y (Intermediate Of M4) [periplasm]

956. Sb_Y (Intermediate Of M4) diffusion extracellular to periplasm (SB_Ytex)
   Sb_Y (Intermediate Of M4) [extracellular space] ⇌ Sb_Y (Intermediate Of M4) [periplasm]

957. SCH 488128 diffusion extracellular to periplasm (SCH_488128tex)
   SCH 488128 [extracellular space] ⇌ SCH 488128 [periplasm]

958. Glucuronate transport in via proton symport SCH 488128, periplasmatic (SCH_488128t2pp)
   H+ [periplasm] + SCH 488128 [periplasm] → H+ [cytosol] + SCH 488128 [cytosol]

959. SCH 57871 Glucuronide diffusion extracellular to periplasm (SCH_57871_GLCtex)
   SCH 57871 Glucuronide [extracellular space] ⇌ SCH 57871 Glucuronide [periplasm]